D-galactosamine and N-acetyl-D-galactosamine degradation in an organism or community that the file does not name
Subsystem of output_orthofinder_from_UTI89 (PaulineGHG/aucomana), a genome-scale metabolic model of an organism or community that the file does not name. It holds 4 reactions and 9 genes.

- H2O + N-acetyl-D-galactosamine 6-phosphate → D-galactosamine 6-phosphate + acetate in the cytosol. N-acetylglucosamine-6-phosphate deacetylase, encoded by (LF82_1439) or (LF82_515).
- D-galactosamine 6-phosphate + H2O → D-tagatofuranose 6-phosphate + ammonium in the cytosol. putative tagatose-6-phosphate ketose/aldose isomerase, encoded by LF82_0050.
- D-tagatofuranose 6-phosphate + ATP → H+ + D-tagatofuranose 1,6-bisphosphate + ADP in the cytosol. putative tagatose 6-phosphate kinase GatZ, encoded by (LF82_1139) or (LF82_0814).
- D-tagatofuranose 1,6-bisphosphate → glycerone phosphate + D-glyceraldehyde 3-phosphate in the cytosol. tagatose-bisphosphate aldolase GatY, encoded by (LF82_521) or (LF82_611) or (LF82_1138) or (LF82_0813) or (LF82_1138).